One subsystem of EMBL GEMs Advenella mimigardefordensis DPN7, a genome-scale metabolic model of Advenella mimigardefordensis DPN7: 7 reactions and 7 genes.
The model file names no subsystems; reactions are grouped by the subsystem or pathway that their identifiers have in BiGG, VMH, KEGG or MetaCyc, so a group may be only a fragment of its pathway.

1. Isocitrate lyase, EC 4.1.3.1
   Isocitrate -> Glyoxylate + Succinate  (cytosol)
   Genes: WP_042070128.1

2. Malate synthase, EC 2.3.3.9
   Acetyl-CoA + Glyoxylate + H2O -> CoA + H+ + L-Malate  (cytosol)
   Genes: WP_025370989.1

3. Malic enzyme (NADP), EC 1.1.1.40
   L-Malate + NADP+ -> CO2 + NADPH + Pyruvate  (cytosol)
   Genes: WP_025372055.1

4. Inorganic diphosphatase, EC 3.6.1.1
   H2O + Diphosphate -> H+ + 2 Phosphate  (cytosol)
   Genes: WP_025372550.1 or WP_025372856.1

5. Inorganic triphosphatase, EC 3.6.1.25
   H2O + Inorganic triphosphate -> H+ + Phosphate + Diphosphate  (cytosol)
   Genes: WP_025372856.1

6. Phosphoenolpyruvate carboxylase, EC 4.1.1.31
   CO2 + H2O + Phosphoenolpyruvate -> H+ + Oxaloacetate + Phosphate  (cytosol)
   Genes: WP_025371645.1

7. Phosphoenolpyruvate carboxykinase, EC 4.1.1.49
   ATP + Oxaloacetate -> ADP + CO2 + Phosphoenolpyruvate  (cytosol)
   Genes: WP_025374408.1

Genes: WP_042070128.1, WP_025370989.1, WP_025372055.1, WP_025372550.1, WP_025372856.1, WP_025371645.1, WP_025374408.1

Subsystem: Anaplerotic Reactions